Cardiolipin Biosynthesis CL(22:5(4Z,7Z,10Z,13Z,16Z)/18:2(9Z,12Z)/22:5(4Z,7Z,10Z,13Z,16Z)/20:3(11Z,14Z,17Z)) (SMP0243387)

Organism: Homo sapiens
Category: Metabolite Pathway / Metabolic

Description
Cardiolipin (CL) is an important component of the inner mitochondrial membrane where it constitutes about 20% of the total lipid composition. It is essential for the optimal function of numerous enzymes that are involved in mitochondrial energy metabolism (Wikipedia). Cardiolipin biosynthesis occurs mainly in the mitochondria, but there also exists an alternative synthesis route for CDP-diacylglycerol that takes place in the endoplasmic reticulum. This second route may supplement this pathway. All membrane-localized enzymes are coloured dark green in the image. First, dihydroxyacetone phosphate (or glycerone phosphate) from glycolysis is used by the cytosolic enzyme glycerol-3-phosphate dehydrogenase [NAD(+)] to synthesize sn-glycerol 3-phosphate. Second, the mitochondrial outer membrane enzyme glycerol-3-phosphate acyltransferase esterifies an acyl-group to the sn-1 position of sn-glycerol 3-phosphate to form 1-acyl-sn-glycerol 3-phosphate (lysophosphatidic acid or LPA). Third, the enzyme 1-acyl-sn-glycerol-3-phosphate acyltransferase converts LPA into phosphatidic acid (PA or 1,2-diacyl-sn-glycerol 3-phosphate) by esterifying an acyl-group to the sn-2 position of the glycerol backbone. PA is then transferred to the inner mitochondrial membrane to continue cardiolipin synthesis. Fourth, magnesium-dependent phosphatidate cytidylyltransferase catalyzes the conversion of PA into CDP-diacylglycerol. Fifth, CDP-diacylglycerol--glycerol-3-phosphate 3-phosphatidyltransferase synthesizes phosphatidylglycerophosphate (PGP). Sixth, phosphatidylglycerophosphatase and protein-tyrosine phosphatase dephosphorylates PGP to form phosphatidylglycerol (PG). Last, cardiolipin synthase catalyzes the synthesis of cardiolipin by transferring a phosphatidyl group from a second CDP-diacylglycerol to PG. It requires a divalent metal cation cofactor.

Reactions among these elements
1. Dihydroxyacetone phosphate + NADH => Glycerol 3-phosphate + NAD; catalyst: Glycerol-3-phosphate dehydrogenase [NAD(+)], cytoplasmic (GPD1)
2. Osbondoyl-CoA + Glycerol 3-phosphate => Coenzyme A + LysoPA(22:5(4Z,7Z,10Z,13Z,16Z)/0:0); catalyst: Glycerol-3-phosphate acyltransferase (GPAM)
3. LysoPA(22:5(4Z,7Z,10Z,13Z,16Z)/0:0) + Linoleoyl-CoA => PA(22:5(4Z,7Z,10Z,13Z,16Z)/18:2(9Z,12Z)) + Coenzyme A; catalyst: 1-Acyl-sn-glycerol-3-phosphate acyltransferase epsilon (AGPAT5)
4. Cytidine triphosphate + PA(22:5(4Z,7Z,10Z,13Z,16Z)/18:2(9Z,12Z)) => Pyrophosphate + CDP-DG(22:5(4Z,7Z,10Z,13Z,16Z)/18:2(9Z,12Z)); catalyst: Phosphatidate cytidylyltransferase 2 (CDS2)
5. CDP-DG(22:5(4Z,7Z,10Z,13Z,16Z)/18:2(9Z,12Z)) + Glycerol 3-phosphate => PGP(22:5(4Z,7Z,10Z,13Z,16Z)/18:2(9Z,12Z)) + Cytidine monophosphate; catalyst: CDP-diacylglycerol--glycerol-3-phosphate 3-phosphatidyltransferase, mitochondrial (PGS1)

Proteins
Glycerol-3-phosphate dehydrogenase [NAD(+)], cytoplasmic (GPD1, P21695); 1-Acyl-sn-glycerol-3-phosphate acyltransferase epsilon (AGPAT5, Q9NUQ2); Phosphatidate cytidylyltransferase 2 (CDS2, O95674); CDP-diacylglycerol--glycerol-3-phosphate 3-phosphatidyltransferase, mitochondrial (PGS1, Q32NB8); Phosphatidylglycerophosphatase and protein-tyrosine phosphatase 1 (PTPMT1, Q8WUK0); Cardiolipin synthase (CRLS1, Q9UJA2); Glycerol-3-phosphate acyltransferase

Genes in the diagram
GPAM

Metabolites
CDP-DG(22:5(4Z,7Z,10Z,13Z,16Z)/18:2(9Z,12Z)); Coenzyme A; Cytidine monophosphate; Cytidine triphosphate; Dihydroxyacetone phosphate; Glycerol 3-phosphate; Hydrogen Ion; Linoleoyl-CoA; LysoPA(22:5(4Z,7Z,10Z,13Z,16Z)/0:0); NAD; NADH; Osbondoyl-CoA; PA(22:5(4Z,7Z,10Z,13Z,16Z)/18:2(9Z,12Z)); PG(16:0/16:0); PGP(22:5(4Z,7Z,10Z,13Z,16Z)/18:2(9Z,12Z)); Phosphate; Pyrophosphate; Water

References
PMID 16678169, PMID 21173190, PMID 22409430, PMID 18238778, PMID 24549054, PMID 7772607, PMID 14702039, PMID 17974005